Reactions with no subsystem in Zymomonas mobilis subsp. pomaceae ATCC 29192 (part 2 of 2)
Subsystem of KBase model GCF_000218875.1, a genome-scale metabolic model of Zymomonas mobilis subsp. pomaceae ATCC 29192. It holds 208 reactions and 147 genes.

98. 4-methyl-3-oxo-hexanoyl-ACP:NADP+ oxidoreductase, EC 1.1.1.0
   NADPH + H+ + 4-methyl-3-oxo-hexanoyl-ACP <=> NADP + 4-methyl-3-hydroxy-hexanoyl-ACP  (cytosol)
   Genes: ZYMOP_RS00430 and ZYMOP_RS07960

99. 4-methyl-3-hydroxy-hexanoyl-ACP hydro-lyase, EC 4.2.1.0
   4-methyl-3-hydroxy-hexanoyl-ACP => H2O + 4-methyl-trans-hex-2-enoyl-ACP  (cytosol)

100. 4-methyl-trans-hex-2-enoyl-ACP:NADP+ oxidoreductase (A-specific), EC 1.3.1.0
   NADPH + H+ + 4-methyl-trans-hex-2-enoyl-ACP => NADP + 4-methyl-hexanoyl-ACP  (cytosol)
   Genes: ZYMOP_RS05310

101. 4-methyl-hexanoyl-ACP:malonyl-[acyl-carrier-protein] C-acyltransferase (decarboxylating), EC 2.3.1.0
   Malonyl-acyl-carrierprotein- + 4-methyl-hexanoyl-ACP => CO2 + ACP + 6-methyl-3-oxo-octanoyl-ACP  (cytosol)
   Genes: ZYMOP_RS06285 and ZYMOP_RS00245

102. 6-methyl-3-oxo-octanoyl-ACP:NADP+ oxidoreductase, EC 1.1.1.0
   NADPH + H+ + 6-methyl-3-oxo-octanoyl-ACP <=> NADP + 6-methyl-3-hydroxy-octanoyl-ACP  (cytosol)
   Genes: ZYMOP_RS00430 and ZYMOP_RS07960

103. 6-methyl-3-hydroxy-octanoyl-ACP hydro-lyase, EC 4.2.1.0
   6-methyl-3-hydroxy-octanoyl-ACP => H2O + 6-methyl-trans-oct-2-enoyl-ACP  (cytosol)

104. 6-methyl-trans-oct-2-enoyl-ACP:NAD+ oxidoreductase (A-specific), EC 1.3.1.0
   NADH + H+ + 6-methyl-trans-oct-2-enoyl-ACP => NAD + 6-methyl-octanoyl-ACP  (cytosol)
   Genes: ZYMOP_RS07390

105. 6-methyl-octanoyl-ACP:malonyl-[acyl-carrier-protein] C-acyltransferase (decarboxylating), EC 2.3.1.0
   Malonyl-acyl-carrierprotein- + 6-methyl-octanoyl-ACP => CO2 + ACP + 8-methyl-3-oxo-decanoyl-ACP  (cytosol)
   Genes: ZYMOP_RS06285 and ZYMOP_RS00245

106. 8-methyl-3-oxo-decanoyl-ACP:NADP+ oxidoreductase, EC 1.1.1.0
   NADPH + H+ + 8-methyl-3-oxo-decanoyl-ACP <=> NADP + 8-methyl-3-hydroxy-decanoyl-ACP  (cytosol)
   Genes: ZYMOP_RS00430 and ZYMOP_RS07960

107. 8-methyl-3-hydroxy-decanoyl-ACP hydro-lyase, EC 4.2.1.0
   8-methyl-3-hydroxy-decanoyl-ACP => H2O + 8-methyl-trans-dec-2-enoyl-ACP  (cytosol)

108. 8-methyl-trans-dec-2-enoyl-ACP:NAD+ oxidoreductase (A-specific), EC 1.3.1.0
   NADH + H+ + 8-methyl-trans-dec-2-enoyl-ACP => NAD + 8-methyl-decanoyl-ACP  (cytosol)
   Genes: ZYMOP_RS07390

109. 8-methyl-decanoyl-ACP:malonyl-[acyl-carrier-protein] C-acyltransferase (decarboxylating), EC 2.3.1.0
   Malonyl-acyl-carrierprotein- + 8-methyl-decanoyl-ACP => CO2 + ACP + 10-methyl-3-oxo-dodecanoyl-ACP  (cytosol)
   Genes: ZYMOP_RS06285 and ZYMOP_RS00245

110. 10-methyl-3-oxo-dodecanoyl-ACP:NADP+ oxidoreductase, EC 1.1.1.0
   NADPH + H+ + 10-methyl-3-oxo-dodecanoyl-ACP <=> NADP + 10-methyl-3-hydroxy-dodecanoyl-ACP  (cytosol)
   Genes: ZYMOP_RS00430 and ZYMOP_RS07960

111. 10-methyl-3-hydroxy-dodecanoyl-ACP hydro-lyase, EC 4.2.1.0
   10-methyl-3-hydroxy-dodecanoyl-ACP => H2O + 10-methyl-trans-dodec-2-enoyl-ACP  (cytosol)

112. 10-methyl-trans-dodec-2-enoyl-ACP:NADP+ oxidoreductase (A-specific), EC 1.3.1.0
   NADPH + H+ + 10-methyl-trans-dodec-2-enoyl-ACP => NADP + 10-methyl-dodecanoyl-ACP  (cytosol)
   Genes: ZYMOP_RS05310

113. 10-methyl-dodecanoyl-ACP:malonyl-[acyl-carrier-protein] C-acyltransferase (decarboxylating), EC 2.3.1.0
   Malonyl-acyl-carrierprotein- + 10-methyl-dodecanoyl-ACP => CO2 + ACP + 12-methyl-3-oxo-tetra-decanoyl-ACP  (cytosol)
   Genes: ZYMOP_RS06285 and ZYMOP_RS00245

114. 12-methyl-3-oxo-tetra-decanoyl-ACP:NADP+ oxidoreductase, EC 1.1.1.0
   NADPH + H+ + 12-methyl-3-oxo-tetra-decanoyl-ACP <=> NADP + 12-methyl-3-hydroxy-tetra-decanoyl-ACP  (cytosol)
   Genes: ZYMOP_RS00430 and ZYMOP_RS07960

115. 12-methyl-3-hydroxy-tetra-decanoyl-ACP hydro-lyase, EC 4.2.1.0
   12-methyl-3-hydroxy-tetra-decanoyl-ACP => H2O + 12-methyl-trans-tetra-dec-2-enoyl-ACP  (cytosol)

116. 12-methyl-trans-tetra-dec-2-enoyl-ACP:NAD+ oxidoreductase (A-specific), EC 1.3.1.0
   NADH + H+ + 12-methyl-trans-tetra-dec-2-enoyl-ACP => NAD + 12-methyl-tetra-decanoyl-ACP  (cytosol)
   Genes: ZYMOP_RS07390

117. 12-methyl-tetra-decanoyl-ACP:malonyl-[acyl-carrier-protein] C-acyltransferase (decarboxylating), EC 2.3.1.0
   Malonyl-acyl-carrierprotein- + 12-methyl-tetra-decanoyl-ACP => CO2 + ACP + 14-methyl-3-oxo-hexa-decanoyl-ACP  (cytosol)
   Genes: ZYMOP_RS06285 and ZYMOP_RS00245

118. 14-methyl-3-oxo-hexa-decanoyl-ACP:NADP+ oxidoreductase, EC 1.1.1.0
   NADPH + H+ + 14-methyl-3-oxo-hexa-decanoyl-ACP <=> NADP + 14-methyl-3-hydroxy-hexa-decanoyl-ACP  (cytosol)
   Genes: ZYMOP_RS00430 and ZYMOP_RS07960

119. 14-methyl-3-hydroxy-hexa-decanoyl-ACP hydro-lyase, EC 4.2.1.0
   14-methyl-3-hydroxy-hexa-decanoyl-ACP => H2O + 14-methyl-trans-hexa-dec-2-enoyl-ACP  (cytosol)

120. 14-methyl-trans-hexa-dec-2-enoyl-ACP:NADP+ oxidoreductase (A-specific), EC 1.3.1.0
   NADPH + H+ + 14-methyl-trans-hexa-dec-2-enoyl-ACP => NADP + 14-methyl-hexa-decanoyl-ACP  (cytosol)
   Genes: ZYMOP_RS05310

121. 14-methyl-trans-hexa-dec-2-enoyl-ACP:NAD+ oxidoreductase (A-specific), EC 1.3.1.0
   NADH + H+ + 14-methyl-trans-hexa-dec-2-enoyl-ACP => NAD + 14-methyl-hexa-decanoyl-ACP  (cytosol)
   Genes: ZYMOP_RS07390

122. 12-methyl-trans-tetra-dec-2-enoyl-ACP:NADP+ oxidoreductase (A-specific), EC 1.3.1.0
   NADPH + H+ + 12-methyl-trans-tetra-dec-2-enoyl-ACP => NADP + 12-methyl-tetra-decanoyl-ACP  (cytosol)
   Genes: ZYMOP_RS05310

123. 10-methyl-trans-dodec-2-enoyl-ACP:NAD+ oxidoreductase (A-specific), EC 1.3.1.0
   NADH + H+ + 10-methyl-trans-dodec-2-enoyl-ACP => NAD + 10-methyl-dodecanoyl-ACP  (cytosol)
   Genes: ZYMOP_RS07390

124. 8-methyl-trans-dec-2-enoyl-ACP:NADP+ oxidoreductase (A-specific), EC 1.3.1.0
   NADPH + H+ + 8-methyl-trans-dec-2-enoyl-ACP => NADP + 8-methyl-decanoyl-ACP  (cytosol)
   Genes: ZYMOP_RS05310

125. 6-methyl-trans-oct-2-enoyl-ACP:NADP+ oxidoreductase (A-specific), EC 1.3.1.0
   NADPH + H+ + 6-methyl-trans-oct-2-enoyl-ACP => NADP + 6-methyl-octanoyl-ACP  (cytosol)
   Genes: ZYMOP_RS05310

126. 4-methyl-trans-hex-2-enoyl-ACP:NAD+ oxidoreductase (A-specific), EC 1.3.1.0
   NADH + H+ + 4-methyl-trans-hex-2-enoyl-ACP => NAD + 4-methyl-hexanoyl-ACP  (cytosol)
   Genes: ZYMOP_RS07390

127. DNA replication
   => DNA replication  (cytosol)
   Genes: ZYMOP_RS04090 and ZYMOP_RS00010 and ZYMOP_RS08490 and ZYMOP_RS07725 and ZYMOP_RS03300 and ZYMOP_RS04290 and ZYMOP_RS08135 and ZYMOP_RS02080 and ZYMOP_RS06160 and ZYMOP_RS00560 and ZYMOP_RS07890 and ZYMOP_RS02795 and ZYMOP_RS01520 and ZYMOP_RS01020 and ZYMOP_RS01185 and ZYMOP_RS08120

128. aminopeptidase, EC 3.4.13.18
   H2O + gly-asp-L <=> Glycine + L-Aspartate  (cytosol)
   Genes: ZYMOP_RS00045 or ZYMOP_RS00155 or ZYMOP_RS00060 or ZYMOP_RS02340

129. Gly-Phe aminopeptidase, EC 3.4.11.2
   H2O + Gly-Phe <=> Glycine + L-Phenylalanine  (cytosol)
   Genes: ZYMOP_RS00045 or ZYMOP_RS00155 or ZYMOP_RS00060 or ZYMOP_RS02340

130. aminopeptidase, EC 3.4.13.18
   H2O + L-alanylglycine <=> Glycine + L-Alanine  (cytosol)
   Genes: ZYMOP_RS00045 or ZYMOP_RS00155 or ZYMOP_RS00060 or ZYMOP_RS02340

131. Gly-Try aminopeptidase, EC 3.4.11.2
   H2O + Gly-Tyr <=> Glycine + L-Tyrosine  (cytosol)
   Genes: ZYMOP_RS00045 or ZYMOP_RS00155 or ZYMOP_RS00060 or ZYMOP_RS02340

132. aminopeptidase, EC 3.4.13.18
   H2O + Gly-Gln <=> Glycine + L-Glutamine  (cytosol)
   Genes: ZYMOP_RS00045 or ZYMOP_RS00155 or ZYMOP_RS00060 or ZYMOP_RS02340

133. Gly-Cys aminopeptidase, EC 3.4.11.2
   H2O + Gly-Cys <=> Glycine + L-Cysteine  (cytosol)
   Genes: ZYMOP_RS00045 or ZYMOP_RS00155 or ZYMOP_RS00060 or ZYMOP_RS02340

134. methionyl aminopeptidase
   H2O + gly-glu-L <=> L-Glutamate + Glycine  (cytosol)
   Genes: ZYMOP_RS00045 or ZYMOP_RS00155 or ZYMOP_RS00060 or ZYMOP_RS02340

135. 10-Formyltetrahydrofolate:L-glutamate ligase (ADP-forming), EC 6.3.2.12, 6.3.2.17
   ATP + L-Glutamate + 10-Formyltetrahydrofolate => ADP + Phosphate + H+ + 10-Formyl-THF-L-glutamate  (cytosol)
   Genes: ZYMOP_RS03270

136. methionyl aminopeptidase
   H2O + ala-L-glu-L <=> L-Glutamate + L-Alanine  (cytosol)
   Genes: ZYMOP_RS00045 or ZYMOP_RS00155 or ZYMOP_RS00060 or ZYMOP_RS02340

137. 4-Hydroxy-L-glutamate:2-oxoglutarate aminotransferase, EC 2.6.1.23
   2-Oxoglutarate + 4-Hydroxy-L-glutamate <=> L-Glutamate + 4-Hydroxy-2-oxoglutarate  (cytosol)
   Genes: ZYMOP_RS08400 and ZYMOP_RS07215 and ZYMOP_RS04395 and ZYMOP_RS01715

138. gamma-glutamyltranspeptidase family protein, EC 2.3.2.2
   L-Glutamate + H+ + L-3-Cyanoalanine => H2O + CO2 + gamma-Glutamyl-3-aminopropiononitrile  (cytosol)
   Genes: ZYMOP_RS08695

139. methionyl aminopeptidase
   H2O + ala-L-Thr-L <=> L-Alanine + L-Threonine  (cytosol)
   Genes: ZYMOP_RS00045 or ZYMOP_RS00155 or ZYMOP_RS00060 or ZYMOP_RS02340

140. aminopeptidase, EC 3.4.13.18
   H2O + Ala-Gln <=> L-Alanine + L-Glutamine  (cytosol)
   Genes: ZYMOP_RS00045 or ZYMOP_RS00155 or ZYMOP_RS00060 or ZYMOP_RS02340

141. aminopeptidase, EC 3.4.13.18
   H2O + ala-L-asp-L <=> L-Alanine + L-Aspartate  (cytosol)
   Genes: ZYMOP_RS00045 or ZYMOP_RS00155 or ZYMOP_RS00060 or ZYMOP_RS02340

142. aminopeptidase, EC 3.4.13.18
   H2O + Ala-His <=> L-Alanine + L-Histidine  (cytosol)
   Genes: ZYMOP_RS00045 or ZYMOP_RS00155 or ZYMOP_RS00060 or ZYMOP_RS02340

143. methionyl aminopeptidase
   H2O + H+ + met-L-ala-L <=> L-Alanine + L-Methionine  (cytosol)
   Genes: ZYMOP_RS00045 or ZYMOP_RS00155 or ZYMOP_RS00060 or ZYMOP_RS02340

144. aminopeptidase, EC 3.4.13.18
   H2O + Gly-Met <=> Glycine + L-Methionine  (cytosol)
   Genes: ZYMOP_RS00045 or ZYMOP_RS00155 or ZYMOP_RS00060 or ZYMOP_RS02340

145. Gly-Leu aminopeptidase, EC 3.4.11.2
   H2O + Gly-Leu <=> Glycine + L-Leucine  (cytosol)
   Genes: ZYMOP_RS00045 or ZYMOP_RS00155 or ZYMOP_RS00060 or ZYMOP_RS02340

146. methionyl aminopeptidase
   H2O + gly-asn-L <=> Glycine + L-Asparagine  (cytosol)
   Genes: ZYMOP_RS00045 or ZYMOP_RS00155 or ZYMOP_RS00060 or ZYMOP_RS02340

147. Methyltransferase, EC 2.1.1.-
   S-Adenosyl-homocysteine + H+ + 5-Methyltetrahydropteroyltri-L-glutamate <=> S-Adenosyl-L-methionine + Tetrahydropteroyltri-L-glutamate  (cytosol)
   Genes: ZYMOP_RS01430

148. Spermidine synthase
   S-Adenosyl-L-methionine + Putrescine => CO2 + 5-Methylthioadenosine + Spermidine  (cytosol)

149. S-Adenosyl-L-methionine hydrolase, EC 3.3.1.2
   H+ + 5-Methylthioadenosine + L-Homoserine => H2O + S-Adenosyl-L-methionine  (cytosol)

150. 14-methyl-trans-pentadec-2-enoyl-ACP:NADP+ oxidoreductase (A-specific), EC 1.3.1.0
   NADPH + H+ + 14-methyl-trans-pentadec-2-enoyl-ACP => NADP + 14-methyl-pentadecanoyl-ACP  (cytosol)
   Genes: ZYMOP_RS05310

151. 10-methyl-trans-undec-2-enoyl-ACP:NADP+ oxidoreductase (A-specific), EC 1.3.1.0
   NADPH + H+ + 10-methyl-trans-undec-2-enoyl-ACP => NADP + 10-methyl-undecanoyl-ACP  (cytosol)
   Genes: ZYMOP_RS05310

152. 10-methyl-undecanoyl-ACP:malonyl-[acyl-carrier-protein] C-acyltransferase (decarboxylating), EC 2.3.1.0
   Malonyl-acyl-carrierprotein- + 10-methyl-undecanoyl-ACP => CO2 + ACP + 12-methyl-3-oxo-tridecanoyl-ACP  (cytosol)
   Genes: ZYMOP_RS06285 and ZYMOP_RS00245

153. 12-methyl-3-oxo-tridecanoyl-ACP:NADP+ oxidoreductase, EC 1.1.1.0
   NADPH + H+ + 12-methyl-3-oxo-tridecanoyl-ACP <=> NADP + 12-methyl-3-hydroxy-tridecanoyl-ACP  (cytosol)
   Genes: ZYMOP_RS00430 and ZYMOP_RS07960

154. NAD kinase (dTTP), EC 2.7.1.23
   NAD + TTP <=> NADP + H+ + dTDP  (cytosol)
   Genes: ZYMOP_RS00080

155. methionyl aminopeptidase
   H2O + gly-pro-L => Glycine + L-Proline  (cytosol)
   Genes: ZYMOP_RS00045 or ZYMOP_RS00155 or ZYMOP_RS00060 or ZYMOP_RS02340

156. (S)-2-methylbutanoyl-CoA:oxygen 2,3-oxidoreductase, EC 1.3.99.2
   O2 + 2 2-Methylbutyryl-CoA => 2 H2O + 2 Tiglyl-CoA  (cytosol)
   Genes: ZYMOP_RS03770

157. 8-methyl-trans-non-2-enoyl-ACP:NADP+ oxidoreductase (A-specific), EC 1.3.1.0
   NADPH + H+ + 8-methyl-trans-non-2-enoyl-ACP => NADP + 8-methyl-nonanoyl-ACP  (cytosol)
   Genes: ZYMOP_RS05310

158. 8-methyl-nonanoyl-ACP:malonyl-[acyl-carrier-protein] C-acyltransferase (decarboxylating), EC 2.3.1.0
   Malonyl-acyl-carrierprotein- + 8-methyl-nonanoyl-ACP => CO2 + ACP + 10-methyl-3-oxo-undecanoyl-ACP  (cytosol)
   Genes: ZYMOP_RS06285 and ZYMOP_RS00245

159. 10-methyl-3-oxo-undecanoyl-ACP:NADP+ oxidoreductase, EC 1.1.1.0
   NADPH + H+ + 10-methyl-3-oxo-undecanoyl-ACP <=> NADP + 10-methyl-3-hydroxy-undecanoyl-ACP  (cytosol)
   Genes: ZYMOP_RS00430 and ZYMOP_RS07960

160. 6-methyl-trans-hept-2-enoyl-ACP:NADP+ oxidoreductase (A-specific), EC 1.3.1.0
   NADPH + H+ + 6-methyl-trans-hept-2-enoyl-ACP => NADP + 6-methyl-heptanoyl-ACP  (cytosol)
   Genes: ZYMOP_RS05310

161. 6-methyl-heptanoyl-ACP:malonyl-[acyl-carrier-protein] C-acyltransferase (decarboxylating), EC 2.3.1.0
   Malonyl-acyl-carrierprotein- + 6-methyl-heptanoyl-ACP => CO2 + ACP + 8-methyl-3-oxo-nonanoyl-ACP  (cytosol)
   Genes: ZYMOP_RS06285 and ZYMOP_RS00245

162. 8-methyl-3-oxo-nonanoyl-ACP:NADP+ oxidoreductase, EC 1.1.1.0
   NADPH + H+ + 8-methyl-3-oxo-nonanoyl-ACP <=> NADP + 8-methyl-3-hydroxy-nonanoyl-ACP  (cytosol)
   Genes: ZYMOP_RS00430 and ZYMOP_RS07960

163. NCAIR synthetase and NCAIR mutase
   ATP + H2CO3 + AIR => ADP + Phosphate + H+ + 5'-Phosphoribosyl-4-carboxy-5-aminoimidazole  (cytosol)
   Genes: ZYMOP_RS08545 and ZYMOP_RS08540

164. 14-methyl-trans-pentadec-2-enoyl-ACP:NAD+ oxidoreductase (A-specific), EC 1.3.1.0
   NADH + H+ + 14-methyl-trans-pentadec-2-enoyl-ACP => NAD + 14-methyl-pentadecanoyl-ACP  (cytosol)
   Genes: ZYMOP_RS07390

165. 4-amino-5-hydroxymethyl-2-methylpyrimidine synthetase
   H2O + AIR <=> 0.5 O2 + Phosphate + H+ + Glycolaldehyde + Toxopyrimidine  (cytosol)
   Genes: ZYMOP_RS05125

166. Acetyl-CoA:carbon-dioxide ligase (ADP-forming), EC 6.4.1.2
   Acetyl-CoA + Carboxybiotin-carboxyl-carrier protein => Malonyl-CoA + Holo-[carboxylase]  (cytosol)
   Genes: ZYMOP_RS03195 and ZYMOP_RS03265

167. 10-methyl-trans-undec-2-enoyl-ACP:NAD+ oxidoreductase (A-specific), EC 1.3.1.0
   NADH + H+ + 10-methyl-trans-undec-2-enoyl-ACP => NAD + 10-methyl-undecanoyl-ACP  (cytosol)
   Genes: ZYMOP_RS07390

168. 6-methyl-trans-hept-2-enoyl-ACP:NAD+ oxidoreductase (A-specific), EC 1.3.1.0
   NADH + H+ + 6-methyl-trans-hept-2-enoyl-ACP => NAD + 6-methyl-heptanoyl-ACP  (cytosol)
   Genes: ZYMOP_RS07390

169. guanylate kinase (GMP:dATP)
   H+ + dATP + GMP <=> GDP + dADP  (cytosol)
   Genes: ZYMOP_RS03990

170. RNA transcription
   => RNA transcription  (cytosol)
   Genes: ZYMOP_RS01175 and ZYMOP_RS03390 and ZYMOP_RS03480 and ZYMOP_RS02620 and ZYMOP_RS08750 and ZYMOP_RS01075 and ZYMOP_RS02625 and ZYMOP_RS07705 and ZYMOP_RS07720

171. aminopeptidase, EC 3.4.13.18
   H2O + Ala-Leu => L-Alanine + L-Leucine  (cytosol)
   Genes: ZYMOP_RS00045 or ZYMOP_RS00155 or ZYMOP_RS00060 or ZYMOP_RS02340

172. 2-octaprenyl-6-methoxyphenol hydroxylase
   O2 + 2-Octaprenyl-6-methoxyphenol => H2O + 2-Octaprenyl-6-methoxy-1,4-benzoquinone  (cytosol)
   Genes: ZYMOP_RS07330

173. Protein biosynthesis
   => Protein biosynthesis  (cytosol)
   Genes: ZYMOP_RS01070 and ZYMOP_RS08215 and ZYMOP_RS08210 and ZYMOP_RS02640 and ZYMOP_RS03600 and ZYMOP_RS01975 and ZYMOP_RS03510 and ZYMOP_RS03545 and ZYMOP_RS01490 and ZYMOP_RS08450 and ZYMOP_RS03570 and ZYMOP_RS03575 and ZYMOP_RS03590 and ZYMOP_RS08220 and ZYMOP_RS03625 and ZYMOP_RS03580 and ZYMOP_RS00725 and ZYMOP_RS04455 and ZYMOP_RS01085 and ZYMOP_RS01980 and ZYMOP_RS02630 and ZYMOP_RS08250 and ZYMOP_RS05055 and ZYMOP_RS02390 and ZYMOP_RS03620 and ZYMOP_RS03595 and ZYMOP_RS03515 and ZYMOP_RS07630 and ZYMOP_RS01015 and ZYMOP_RS02395 and ZYMOP_RS04900 and ZYMOP_RS03505 and ZYMOP_RS03540 and ZYMOP_RS03565 and ZYMOP_RS02320 and ZYMOP_RS00415 and ZYMOP_RS00420 and ZYMOP_RS03585 and ZYMOP_RS08455 and ZYMOP_RS02170 and ZYMOP_RS03605 and ZYMOP_RS00410 and ZYMOP_RS03520 and ZYMOP_RS07555 and ZYMOP_RS02400 and ZYMOP_RS02635 and ZYMOP_RS07670 and ZYMOP_RS02695 and ZYMOP_RS06390 and ZYMOP_RS03475 and ZYMOP_RS08790 and ZYMOP_RS08225 and ZYMOP_RS04745 and ZYMOP_RS03555 and ZYMOP_RS03530 and ZYMOP_RS03525 and ZYMOP_RS04895 and ZYMOP_RS02475 and ZYMOP_RS04580 and ZYMOP_RS03535 and ZYMOP_RS06275 and ZYMOP_RS00005 and ZYMOP_RS03550 and ZYMOP_RS00780 and ZYMOP_RS03560 and ZYMOP_RS03420 and ZYMOP_RS02160 and ZYMOP_RS00340 and ZYMOP_RS08480 and ZYMOP_RS03485 and ZYMOP_RS06075 and ZYMOP_RS03490 and ZYMOP_RS07285

174. Octodecanoyl-ACP:NADP+ oxidoreductase (A-specific), EC 1.3.1.0
   NADPH + H+ + trans-Octodec-2-enoyl-ACP => NADP + Octodecanoyl-ACP  (cytosol)
   Genes: ZYMOP_RS05310

175. 4-methyl-trans-pent-2-enoyl-ACP:NADP+ oxidoreductase (A-specific), EC 1.3.1.0
   NADPH + H+ + 4-methyl-trans-pent-2-enoyl-ACP => NADP + 4-methyl-pentanoyl-ACP  (cytosol)
   Genes: ZYMOP_RS05310

176. 4-methyl-pentanoyl-ACP:malonyl-[acyl-carrier-protein] C-acyltransferase (decarboxylating), EC 2.3.1.0
   Malonyl-acyl-carrierprotein- + 4-methyl-pentanoyl-ACP => CO2 + ACP + 6-methyl-3-oxo-heptanoyl-ACP  (cytosol)
   Genes: ZYMOP_RS06285 and ZYMOP_RS00245

177. 6-methyl-3-oxo-heptanoyl-ACP:NADP+ oxidoreductase, EC 1.1.1.0
   NADPH + H+ + 6-methyl-3-oxo-heptanoyl-ACP <=> NADP + 6-methyl-3-hydroxy-heptanoyl-ACP  (cytosol)
   Genes: ZYMOP_RS00430 and ZYMOP_RS07960

178. 12-methyl-trans-tridec-2-enoyl-ACP:NADP+ oxidoreductase (A-specific), EC 1.3.1.0
   NADPH + H+ + 12-methyl-trans-tridec-2-enoyl-ACP => NADP + 12-methyl-tridecanoyl-ACP  (cytosol)
   Genes: ZYMOP_RS05310

179. 12-methyl-tridecanoyl-ACP:malonyl-[acyl-carrier-protein] C-acyltransferase (decarboxylating), EC 2.3.1.0
   Malonyl-acyl-carrierprotein- + 12-methyl-tridecanoyl-ACP => CO2 + ACP + 14-methyl-3-oxo-pentadecanoyl-ACP  (cytosol)
   Genes: ZYMOP_RS06285 and ZYMOP_RS00245

180. 14-methyl-3-oxo-pentadecanoyl-ACP:NADP+ oxidoreductase, EC 1.1.1.0
   NADPH + H+ + 14-methyl-3-oxo-pentadecanoyl-ACP <=> NADP + 14-methyl-3-hydroxy-pentadecanoyl-ACP  (cytosol)
   Genes: ZYMOP_RS00430 and ZYMOP_RS07960

181. Adenosine 3',5'-bisphosphate 3'-phosphohydrolase, EC 3.1.3.7
   H2O + Adenosine 3-5-bisphosphate => Phosphate + AMP  (cytosol)
   Genes: ZYMOP_RS02615

182. acyl-CoA dehydrogenase (decanoyl-CoA)
   NADH + H+ + (2E)-Decenoyl-CoA => NAD + Decanoyl-CoA  (cytosol)
   Genes: ZYMOP_RS03770

183. 2-Acetolactate methylmutase, EC 5.4.99.3
   ALCTT <=> 2-Oxo-3-hydroxyisovalerate  (cytosol)
   Genes: ZYMOP_RS00795

184. 3-Oxooctodecanoyl-ACP:malonyl-[acyl-carrier-protein] C-acyltransferase (decarboxylating), EC 2.3.1.0
   hexadecanoyl-acp + Malonyl-acyl-carrierprotein- => CO2 + ACP + 3-Oxooctodecanoyl-ACP  (cytosol)
   Genes: ZYMOP_RS06285 and ZYMOP_RS00245

185. 3-Hydroxyoctodecanoyl-ACP:NADP+ oxidoreductase, EC 1.1.1.0
   NADPH + H+ + 3-Oxooctodecanoyl-ACP <=> NADP + 3-Hydroxyoctodecanoyl-ACP  (cytosol)
   Genes: ZYMOP_RS00430 and ZYMOP_RS07960

186. rxn04132
   H2O + 5-Hydroxyisourate => CO2 + H+ + (R)-Allantoin  (cytosol)

187. D-mannose-6-phosphate aldose-ketose-isomerase, EC 5.3.1.8
   D-mannose-6-phosphate <=> D-fructose-6-phosphate  (cytosol)
   Genes: ZYMOP_RS00375

188. D-glucose-6-phosphate aldose-ketose-isomerase, EC 5.3.1.9
   D-glucose-6-phosphate <=> D-fructose-6-phosphate  (cytosol)
   Genes: ZYMOP_RS00480

189. 4-methyl-trans-pent-2-enoyl-ACP:NAD+ oxidoreductase (A-specific), EC 1.3.1.0
   NADH + H+ + 4-methyl-trans-pent-2-enoyl-ACP => NAD + 4-methyl-pentanoyl-ACP  (cytosol)
   Genes: ZYMOP_RS07390

190. 12-methyl-trans-tridec-2-enoyl-ACP:NAD+ oxidoreductase (A-specific), EC 1.3.1.0
   NADH + H+ + 12-methyl-trans-tridec-2-enoyl-ACP => NAD + 12-methyl-tridecanoyl-ACP  (cytosol)
   Genes: ZYMOP_RS07390

191. Glycerone phosphate phosphohydrolase (alkaline optimum), EC 3.1.3.1, 3.1.3.2
   H2O + Glycerone-phosphate => Phosphate + Glycerone  (cytosol)
   Genes: ZYMOP_RS01710

192. glycerol-3-phosphate: acyl-coa acyltransferase (16:0), EC 2.3.1.15
   H+ + Glycerol-3-phosphate + Palmitoyl-CoA => CoA + 1-hexadecanoyl-sn-glycerol 3-phosphate  (cytosol)
   Genes: ZYMOP_RS06280 and ZYMOP_RS00550

193. palmitoyl-1-acylglycerol-3-phosphate O-acyltransferase, EC 2.3.1.51
   Palmitoyl-CoA + 1-hexadecanoyl-sn-glycerol 3-phosphate => CoA + 1,2-dihexadecanoyl-sn-glycerol 3-phosphate  (cytosol)
   Genes: ZYMOP_RS04055

194. Dihydrolipoamide:NAD+ oxidoreductase, EC 1.8.1.4
   NAD + Dihydrolipoamide <=> NADH + H+ + Lipoamide  (cytosol)
   Genes: ZYMOP_RS03635

195. 8-methyl-trans-non-2-enoyl-ACP:NAD+ oxidoreductase (A-specific), EC 1.3.1.0
   NADH + H+ + 8-methyl-trans-non-2-enoyl-ACP => NAD + 8-methyl-nonanoyl-ACP  (cytosol)
   Genes: ZYMOP_RS07390

196. acyl-CoA dehydrogenase (dodecanoyl-CoA)
   NADH + H+ + (2E)-Dodecenoyl-CoA => NAD + Lauroyl-CoA  (cytosol)
   Genes: ZYMOP_RS03770

197. rxn04133
   H2O + 5-Hydroxyisourate => CO2 + H+ + Allantoin  (cytosol)

198. Acetamide amidohydrolase, EC 3.5.1.4
   H2O + Acetamide => NH3 + Acetate  (cytosol)
   Genes: ZYMOP_RS08470

199. hydrogen peroxide reductase (thioredoxin), EC 1.11.1.-
   H2O2 + trdrd => 2 H2O + trdox  (cytosol)
   Genes: ZYMOP_RS00990

200. Cystathionine L-homocysteine-lyase (deaminating), EC 4.4.1.8
   H2O + Cystathionine => NH3 + Pyruvate + Homocysteine  (cytosol)
   Genes: ZYMOP_RS09200

201. 2-Acetolactate pyruvate-lyase (carboxylating), EC 2.2.1.6
   TPP + ALCTT <=> Pyruvate + 2-Hydroxyethyl-ThPP  (cytosol)
   Genes: ZYMOP_RS00800 and ZYMOP_RS00805

202. (S)-2-Aceto-2-hydroxybutanoate pyruvate-lyase (carboxylating), EC 2.2.1.6
   2-Oxobutyrate + 2-Hydroxyethyl-ThPP <=> TPP + 2-Aceto-2-hydroxybutanoate  (cytosol)
   Genes: ZYMOP_RS00800 and ZYMOP_RS00805

203. trans-Octodec-2-enoyl-ACP:NAD+ oxidoreductase (A-specific), EC 1.3.1.0
   NADH + H+ + trans-Octodec-2-enoyl-ACP => NAD + Octodecanoyl-ACP  (cytosol)
   Genes: ZYMOP_RS07390

204. 2-octaprenylphenol hydroxylase
   O2 + 2 2-Octaprenylphenol => 2 2-Octaprenyl-6-hydroxyphenol  (cytosol)

205. 4-hydroxy-benzyl-alcohol dehydrogenase
   NAD + 4-Hydroxy-benzylalcohol => NADH + H+ + p-Hydroxybenzaldehyde  (cytosol)

206. CTP:Sedoheptulose 7-phosphate 1-phosphotransferase, EC 2.7.1.11
   H+ + CDP + Sedoheptulose 1,7-bisphosphate => CTP + Sedoheptulose7-phosphate  (cytosol)

207. menaquinone biosynthesis protein-related, EC 2.5.1.64, 4.1.1.71, 4.1.3.-
   2-Oxoglutarate + H+ + Isochorismate => CO2 + Pyruvate + SHCHC  (cytosol)

208. rxn12008, EC 2.5.1.-
   Isopentenyldiphosphate + all-trans-Heptaprenyl diphosphate => PPi + H+ + Farnesylfarnesylgeraniol  (cytosol)